Lactobacillus senmaizukei DSM 21775 = NBRC 103853 (Tjmoutinho/Lactobacillus): D-Glutamine and D-glutamate metabolism
Organism: Levilactobacillus senmaizukei DSM 21775 = NBRC 103853
3 reactions and 2 genes.
The model file names no subsystems; reactions are grouped by the subsystem or pathway that their identifiers have in BiGG, VMH, KEGG or MetaCyc, so a group may be only a fragment of its pathway.

1. glutamate racemase, EC 5.1.1.3
   L-Glutamate <-> D-Glutamate  (cytosol)
   Genes: 1423803_._3_._peg_._99

2. UDP-N-acetylmuramoyl-L-alanine:D-glutamate ligase(ADP-forming), EC 6.3.2.9
   ATP + D-Glutamate + UDP-N-acetylmuramoyl-L-alanine -> ADP + Phosphate + H+ + UDP-N-acetylmuramoyl-L-alanyl-D-glutamate  (cytosol)
   Genes: 1423803_._3_._peg_._1628

3. UDP-N-acetylmuramate:L-alanine ligase (ADP-forming), EC 6.3.2.8
   ATP + L-Alanine + UDP-MurNAc -> ADP + Phosphate + H+ + UDP-N-acetylmuramoyl-L-alanine  (cytosol)

Genes: 1423803_._3_._peg_._1628, 1423803_._3_._peg_._99